One subsystem of AGORA2 Streptococcus pneumoniae AP200, a genome-scale metabolic model of Streptococcus pneumoniae AP200, version 2.01: 7 reactions and 7 genes.

1. DCMP Deaminase, EC 3.5.4.12
   dCMP + H2O + H+ <=> dUMP + Ammonium  (cytosol)
   Genes: SPAP_RS03575
   Rhea 22927; KEGG R01663; MetaNetX MNXR97185

2. Deoxycytidine Deaminase, EC 3.5.4.5
   Deoxycytidine + H2O + H+ => Deoxyuridine + Ammonium  (cytosol)
   Genes: SPAP_RS04030
   Rhea 13436; KEGG R02485; MetaNetX MNXR97207

3. NAD dependent dihydoorotic acid dehydrogenase
   (S)-dihydroorotate + NAD+ => H+ + NADH + Orotate  (cytosol)
   Genes: 574093.3.1054_10.peg or 574093.3.1055_11.peg

4. DUTP Diphosphatase, EC 3.6.1.-, 3.6.1.23, 3.6.1.9
   dUTP + H2O => dUMP + H+ + Diphosphate  (cytosol)
   Genes: SPAP_RS00350
   Rhea 10251; KEGG R02100; MetaNetX MNXR97822

5. Cytidine Deaminase, EC 3.5.4.5
   Cytidine + H2O + H+ => Ammonium + Uridine  (cytosol)
   Genes: SPAP_RS04030
   Rhea 16072; KEGG R01878; MetaNetX MNXR97039

6. Pyrimidine-Nucleoside Phosphorylase (Uracil), EC 2.4.2.2, 2.4.2.3
   phosphate + Uridine <=> alpha-D-Ribose 1-phosphate + uracil  (cytosol)
   Genes: SPAP_RS04020 or SPAP_RS00595
   Rhea 24391; KEGG R01876; MetaNetX MNXR103377

7. pyrimidine nucleoside phosphorylase cytosine, EC 2.4.2.2
   cytosine + alpha-D-Ribose 1-phosphate <=> Cytidine + phosphate  (cytosol)
   Genes: SPAP_RS04020
   MetaNetX MNXR4547

Subsystem: Pyrimidine catabolism